Pyrimidine metabolism in Lactiplantibacillus plantarum
Subsystem of Lactobacillus plantarum strain LZ95 (Tjmoutinho/Lactobacillus), a genome-scale metabolic model of Lactiplantibacillus plantarum. It holds 43 reactions and 44 genes.
The model file names no subsystems; reactions are grouped by the subsystem or pathway that their identifiers have in BiGG, VMH, KEGG or MetaCyc, so a group may be only a fragment of its pathway.

- ATP + CMP + H+ <=> ADP + CDP in the cytosol. ATP:CMP phosphotransferase (EC 2.7.4.14, 2.7.4.25), encoded by 1590_._175_._peg_._1760.
- CDP + trdrd => H2O + dCDP + trdox in the cytosol. 2'-Deoxycytidine diphosphate:oxidized-thioredoxin 2'-oxidoreductase (EC 1.17.4.1), encoded by (1590_._175_._peg_._1030 or 1590_._175_._peg_._3217) and (1590_._175_._peg_._2788 or 1590_._175_._peg_._3216) and (1590_._175_._peg_._2789 or 1590_._175_._peg_._3214 or 1590_._175_._peg_._3215).
- ATP + dCDP <=> ADP + dCTP in the cytosol. ATP:dCDP phosphotransferase (EC 2.7.4.6), encoded by 1590_._175_._peg_._209.
- ATP + H+ + dCMP <=> ADP + dCDP in the cytosol. ATP:dCMP phosphotransferase (EC 2.7.4.14, 2.7.4.25), encoded by 1590_._175_._peg_._1760.
- NADPH + H+ + trdox <=> NADP + trdrd in the cytosol. NADPH:oxidized-thioredoxin oxidoreductase (EC 1.6.4.5, 1.8.1.9), encoded by 1590_._175_._peg_._1101 or 1590_._175_._peg_._2722.
- CTP + trdrd => H2O + dCTP + trdox in the cytosol. 2'-Deoxyuridine 5'-triphosphate:oxydized-thioredoxin 2'-oxidoreductase (EC 1.17.4.2), encoded by 1590_._175_._peg_._801.
- UTP + trdrd => H2O + dUTP + trdox in the cytosol. 2'-Deoxyuridine 5'-triphosphate:oxydized-thioredoxin 2'-oxidoreductase (EC 1.17.4.2), encoded by 1590_._175_._peg_._801.
- ATP + dUDP <=> ADP + dUTP in the cytosol. ATP:dUDP phosphotransferase (EC 2.7.4.6), encoded by 1590_._175_._peg_._209.
- H2O + dUTP => PPi + 2 H+ + dUMP in the cytosol. dUTP nucleotidohydrolase (EC 3.6.1.19, 3.6.1.23), encoded by 1590_._175_._peg_._2811 or 1590_._175_._peg_._2938.
- ATP + Deoxyuridine <=> ADP + H+ + dUMP in the cytosol. ATP:deoxyuridine 5'-phosphotransferase (EC 2.7.1.21), encoded by 1590_._175_._peg_._1329.
- ATP + H+ + dUMP <=> ADP + dUDP in the cytosol. ATP:dUMP phosphotransferase (EC 2.7.4.4, 2.7.4.9), encoded by 1590_._175_._peg_._1998.
- 5-10-Methylenetetrahydrofolate + dUMP => dTMP + Dihydrofolate in the cytosol. 5,10-Methylenetetrahydrofolate:dUMP C-methyltransferase (EC 2.1.1.45), encoded by 1590_._175_._peg_._1771.
- ATP + Thymidine <=> ADP + H+ + dTMP in the cytosol. ATP:thymidine 5'-phosphotransferase (EC 2.7.1.21), encoded by 1590_._175_._peg_._1329.
- ATP + H+ + dTMP <=> ADP + dTDP in the cytosol. ATP:dTMP phosphotransferase (EC 2.7.4.12, 2.7.4.13, 2.7.4.9), encoded by 1590_._175_._peg_._2780.
- ATP + dTDP <=> ADP + TTP in the cytosol. ATP:dTDP phosphotransferase (EC 2.7.4.6), encoded by 1590_._175_._peg_._209.
- UDP + trdrd => H2O + dUDP + trdox in the cytosol. 2'-Deoxyuridine 5'-diphosphate:oxidized-thioredoxin 2'-oxidoreductase (EC 1.17.4.1), encoded by (1590_._175_._peg_._1030 or 1590_._175_._peg_._3217) and (1590_._175_._peg_._2788 or 1590_._175_._peg_._3216) and (1590_._175_._peg_._2789 or 1590_._175_._peg_._3214 or 1590_._175_._peg_._3215).
- ATP + CDP <=> ADP + CTP in the cytosol. ATP:CDP phosphotransferase (EC 2.7.4.6), encoded by 1590_._175_._peg_._209.
- ATP + NH3 + UTP <=> ADP + Phosphate + CTP + 2 H+ in the cytosol. UTP:ammonia ligase(ADP-forming) (EC 6.3.4.2), encoded by 1590_._175_._peg_._424 or 1590_._175_._peg_._2708.
- H2O + H+ + dCMP => NH3 + dUMP in the cytosol. dCMP aminohydrolase (EC 3.5.4.12), encoded by 1590_._175_._peg_._1552.
- PRPP + Orotate => PPi + H+ + Orotidylic acid in the cytosol. Orotidine-5'-phosphate:diphosphate phospho-alpha-D-ribosyl-transferase (EC 2.4.2.10), encoded by 1590_._175_._peg_._1011 or 1590_._175_._peg_._990.
- H+ + Orotidylic acid => CO2 + UMP in the cytosol. orotidine-5'-phosphate carboxy-lyase (UMP-forming) (EC 4.1.1.23), encoded by 1590_._175_._peg_._1010.
- GTP + Uridine <=> GDP + H+ + UMP in the cytosol. GTP:uridine 5'-phosphotransferase (EC 2.7.1.48), encoded by 1590_._175_._peg_._2045.
- ATP + H+ + UMP <=> ADP + UDP in the cytosol. ATP:UMP phosphotransferase (EC 2.7.4.14, 2.7.4.22, 2.7.4.4), encoded by 1590_._175_._peg_._2448 or 1590_._175_._peg_._1998.
- ATP + Uridine <=> ADP + H+ + UMP in the cytosol. ATP:uridine 5'-phosphotransferase (EC 2.7.1.48), encoded by 1590_._175_._peg_._2045.
- ITP + Uridine <=> H+ + IDP + UMP in the cytosol. ITP:uridine 5'-phosphotransferase (EC 2.7.1.48), encoded by 1590_._175_._peg_._2045.
- ITP + Cytidine <=> CMP + H+ + IDP in the cytosol. ITP:cytidine 5'-phosphotransferase (EC 2.7.1.48), encoded by 1590_._175_._peg_._1760.
- H2O + S-Dihydroorotate <=> H+ + N-Carbamoyl-L-aspartate in the cytosol. (S)-Dihydroorotate amidohydrolase (EC 3.5.2.3), encoded by 1590_._175_._peg_._1006.
- GTP + Cytidine <=> GDP + CMP + H+ in the cytosol. GTP:cytidine 5'-phosphotransferase (EC 2.7.1.-, 2.7.1.48), encoded by 1590_._175_._peg_._2045.
- H2O + 2',3'-Cyclic CMP => H+ + 3'-CMP in the cytosol. 2',3'-Cyclic CMP 3'-nucleotidohydrolase (EC 3.1.4.16), encoded by 1590_._175_._peg_._2932.
- NAD + Hydrouracil <=> NADH + H+ + Uracil in the cytosol. 5,6-Dihydrouracil:NAD+ oxidoreductase (EC 1.3.1.1), encoded by 1590_._175_._peg_._1647.
- Uracil + ribose-5-phosphate => H2O + Pseudouridine 5'-phosphate in the cytosol. uracil hydro-lyase (adding D-ribose 5-phosphate;pseudouridine-5'-phosphate-forming) (EC 3.2.-.-, 4.2.1.70), encoded by 1590_._175_._peg_._1755 and 1590_._175_._peg_._1848 and 1590_._175_._peg_._2219.
- Uracil + PRPP => PPi + H+ + UMP in the cytosol. UMP:diphosphate phospho-alpha-D-ribosyltransferase (EC 2.4.2.9), encoded by (1590_._175_._peg_._1004 or 1590_._175_._peg_._1847) and 1590_._175_._peg_._1334.
- Phosphate + Uridine <=> Uracil + Ribose 1-phosphate in the cytosol. Uridine:phosphate alpha-D-ribosyltransferase (EC 2.4.2.2, 2.4.2.3), encoded by 1590_._175_._peg_._108.
- H2O + 2',3'-Cyclic UMP => H+ + 3'-UMP in the cytosol. 2',3'-Cyclic UMP 3'-nucleotidohydrolase (EC 3.1.4.16), encoded by 1590_._175_._peg_._2932.
- H2O + 2 ATP + L-Glutamine + H2CO3 => 2 ADP + Phosphate + L-Glutamate + 2 H+ + Carbamoylphosphate in the cytosol. hydrogen-carbonate:L-glutamine amido-ligase (ADP-forming, carbamate-phosphorylating) (EC 6.3.5.5), encoded by (1590_._175_._peg_._1007 or 1590_._175_._peg_._1846 or 1590_._175_._peg_._450) and (1590_._175_._peg_._1008 or 1590_._175_._peg_._1845 or 1590_._175_._peg_._449).
- L-Aspartate + Carbamoylphosphate => Phosphate + H+ + N-Carbamoyl-L-aspartate in the cytosol. Carbamoyl-phosphate:L-aspartate carbamoyltransferase (EC 2.1.3.2), encoded by 1590_._175_._peg_._1005.
- ATP + Cytidine <=> ADP + CMP + H+ in the cytosol. ATP:cytidine 5'-phosphotransferase (EC 2.7.1.-, 2.7.1.213, 2.7.1.48), encoded by 1590_._175_._peg_._2045.
- H2O + H+ + Deoxycytidine => NH3 + Deoxyuridine in the cytosol. Deoxycytidine aminohydrolase (EC 3.5.4.14, 3.5.4.5), encoded by 1590_._175_._peg_._2010.
- H2O + H+ + Cytidine => NH3 + Uridine in the cytosol. Cytidine aminohydrolase (EC 3.5.4.5), encoded by 1590_._175_._peg_._2010.
- NAD + Dihydrothymine <=> NADH + H+ + Thymine in the cytosol. 5,6-Dihydrothymine:NAD+ oxidoreductase (EC 1.3.1.1), encoded by 1590_._175_._peg_._1647.
- ATP + UDP <=> ADP + UTP in the cytosol. ATP:UDP phosphotransferase (EC 2.7.4.6), encoded by 1590_._175_._peg_._209.
- H2O + ATP + L-Glutamine + UTP => ADP + Phosphate + L-Glutamate + CTP + 2 H+ in the cytosol. UTP:L-glutamine amido-ligase (ADP-forming) (EC 6.3.4.2), encoded by 1590_._175_._peg_._424 or 1590_._175_._peg_._2708.
- UTP + Cytidine <=> UDP + CMP + H+ in the cytosol. UTP:cytidine 5'-phosphotransferase (EC 2.7.1.48), encoded by 1590_._175_._peg_._2045.

Genes: 1590_._175_._peg_._1760, 1590_._175_._peg_._209, 1590_._175_._peg_._801, 1590_._175_._peg_._1010, 1590_._175_._peg_._1552, 1590_._175_._peg_._1011, 1590_._175_._peg_._990, 1590_._175_._peg_._1006, 1590_._175_._peg_._2045, 1590_._175_._peg_._2932, 1590_._175_._peg_._1329, 1590_._175_._peg_._1647, 1590_._175_._peg_._1755, 1590_._175_._peg_._1848, 1590_._175_._peg_._2219, 1590_._175_._peg_._1004, 1590_._175_._peg_._1847, 1590_._175_._peg_._1334, 1590_._175_._peg_._424, 1590_._175_._peg_._2708, 1590_._175_._peg_._1005, 1590_._175_._peg_._1007, 1590_._175_._peg_._1846, 1590_._175_._peg_._450, 1590_._175_._peg_._1008, 1590_._175_._peg_._1845, 1590_._175_._peg_._449, 1590_._175_._peg_._108, 1590_._175_._peg_._1998, 1590_._175_._peg_._2010, 1590_._175_._peg_._1030, 1590_._175_._peg_._3217, 1590_._175_._peg_._2788, 1590_._175_._peg_._3216, 1590_._175_._peg_._2789, 1590_._175_._peg_._3214, 1590_._175_._peg_._3215, 1590_._175_._peg_._2448, 1590_._175_._peg_._2811, 1590_._175_._peg_._2938, 1590_._175_._peg_._2780, 1590_._175_._peg_._1101, 1590_._175_._peg_._2722, 1590_._175_._peg_._1771